Transport reactions in Homo sapiens (part 18 of 19)
Subsystem of blankName (QuantitativeBiology/ai-hackathon-humangem), a genome-scale metabolic model of Homo sapiens. It holds 4157 reactions and 563 genes.

3791. MAR10109
   ATP [cytosol] + H2O [cytosol] + glycodehydrocholic acid [cytosol] → ADP [cytosol] + H+ [cytosol] + Pi [cytosol] + glycodehydrocholic acid [extracellular]
   Genes: ABCB11 or ABCC3
   Evidence: PMID 17404808, 19498215

3792. MAR10115
   ATP [cytosol] + H2O [cytosol] + tauro-beta-muricholic acid [cytosol] → ADP [cytosol] + H+ [cytosol] + Pi [cytosol] + tauro-beta-muricholic acid [extracellular]
   Genes: ABCB11 or ABCC3
   Evidence: PMID 17404808, 19498215

3793. MAR10117
   ATP [cytosol] + H2O [cytosol] + tauro-omega-muricholic acid [cytosol] → ADP [cytosol] + H+ [cytosol] + Pi [cytosol] + tauro-omega-muricholic acid [extracellular]
   Genes: ABCB11 or ABCC3
   Evidence: PMID 17404808, 19498215

3794. MAR10126
   ATP [cytosol] + H2O [cytosol] + glycohyodeoxycholic acid [cytosol] → ADP [cytosol] + H+ [cytosol] + Pi [cytosol] + glycohyodeoxycholic acid [extracellular]
   Genes: ABCB11 or ABCC3
   Evidence: PMID 17404808, 19498215

3795. MAR13084
   dAMP [cytosol] ⇌ dAMP [nucleus]

3796. MAR13086
   RNA [nucleus] → RNA [cytosol]
   Genes: NUP160 and TPR and NDC1 and NUP133 and NUP37 and SEH1L and NUP50 and AAAS and NUP188 and RAE1 and NUP93 and NUP88 and NUP98 and NUP107 and NUP155 and GLE1 and NUP43 and NUP153 and NUP85 and NUP214 and NUP210 and NUP42 and NUP54 and NUP58 and RANBP2 and AHCTF1 and NUP205 and SEC13 and DDX19B and NUP35 and POM121 and NUP62
   Evidence: PMID 25836925

3797. MAR20113
   MAM00185c [cytosol] ⇌ MAM00185m [mitochondria]

3798. MAR20115
   AMP [cytosol] ⇌ AMP [peroxisome]
   Genes: SLC25A17
   Evidence: PMID 22185573

3799. MAR20116
   ADP [cytosol] ⇌ ADP [peroxisome]
   Genes: SLC25A17
   Evidence: PMID 22185573

3800. MAR20118
   CoA [peroxisome] + FMN [cytosol] ⇌ CoA [cytosol] + FMN [peroxisome]
   Genes: SLC25A17
   Evidence: PMID 22185573

3801. MAR20119
   FAD [peroxisome] + FMN [cytosol] ⇌ FAD [cytosol] + FMN [peroxisome]
   Genes: SLC25A17
   Evidence: PMID 22185573

3802. MAR20120
   FMN [cytosol] + NAD+ [peroxisome] ⇌ FMN [peroxisome] + NAD+ [cytosol]
   Genes: SLC25A17
   Evidence: PMID 22185573

3803. MAR20121
   AMP [peroxisome] + FMN [cytosol] ⇌ AMP [cytosol] + FMN [peroxisome]
   Genes: SLC25A17
   Evidence: PMID 22185573

3804. MAR20122
   ADP [peroxisome] + FMN [cytosol] ⇌ ADP [cytosol] + FMN [peroxisome]
   Genes: SLC25A17
   Evidence: PMID 22185573

3805. MAR20123
   CoA [peroxisome] + FAD [cytosol] ⇌ CoA [cytosol] + FAD [peroxisome]
   Genes: SLC25A17
   Evidence: PMID 22185573

3806. MAR20124
   FAD [cytosol] + NAD+ [peroxisome] ⇌ FAD [peroxisome] + NAD+ [cytosol]
   Genes: SLC25A17
   Evidence: PMID 22185573

3807. MAR20125
   AMP [peroxisome] + FAD [cytosol] ⇌ AMP [cytosol] + FAD [peroxisome]
   Genes: SLC25A17
   Evidence: PMID 22185573

3808. MAR20126
   ADP [peroxisome] + FAD [cytosol] ⇌ ADP [cytosol] + FAD [peroxisome]
   Genes: SLC25A17
   Evidence: PMID 22185573

3809. MAR20127
   CoA [peroxisome] + NAD+ [cytosol] ⇌ CoA [cytosol] + NAD+ [peroxisome]
   Genes: SLC25A17
   Evidence: PMID 22185573

3810. MAR20128
   AMP [peroxisome] + NAD+ [cytosol] ⇌ AMP [cytosol] + NAD+ [peroxisome]
   Genes: SLC25A17
   Evidence: PMID 22185573

3811. MAR20129
   ADP [peroxisome] + NAD+ [cytosol] ⇌ ADP [cytosol] + NAD+ [peroxisome]
   Genes: SLC25A17
   Evidence: PMID 22185573

3812. MAR20130
   AMP [cytosol] + CoA [peroxisome] ⇌ AMP [peroxisome] + CoA [cytosol]
   Genes: SLC25A17
   Evidence: PMID 22185573

3813. MAR20131
   ADP [cytosol] + CoA [peroxisome] ⇌ ADP [peroxisome] + CoA [cytosol]
   Genes: SLC25A17
   Evidence: PMID 22185573

3814. MAR20165
   GTP [cytosol] ⇌ GTP [mitochondria]
   Genes: SLC25A36 or SLC25A33
   Evidence: PMID 25320081

3815. Transport (ATP-Dependent) into Extracellular Space
   (2R)-pristanic acid [cytosol] + ATP [cytosol] + H2O [cytosol] → (2R)-pristanic acid [extracellular] + ADP [cytosol] + H+ [cytosol] + Pi [cytosol]
   Evidence: PMID 9831619, 5555776, 23104810

3816. MAR09580
   Ca2+ [cytosol] + 4 Li+ [extracellular] → Ca2+ [extracellular] + 4 Li+ [cytosol]
   Genes: SLC8B1

3817. Na+/Ca2+-NH4+ Antiport
   Ca2+ [extracellular] + 4 Na+ [cytosol] + NH4+ [extracellular] ⇌ Ca2+ [cytosol] + 4 Na+ [extracellular] + NH4+ [cytosol]
   Genes: SLC24A1 or SLC24A2
   Evidence: PMID 10484410, 10662833, 11294880, 12379639, 14770312, 9478004

3818. MAR07629, EC 3.6.3.8
   ATP [cytosol] + 2 Ca2+ [cytosol] + H2O [cytosol] → ADP [cytosol] + 2 Ca2+ [extracellular] + H+ [cytosol] + Pi [cytosol]
   Genes: ATP2C1 or ATP2B4 or ATP2C2 or ATP2B3 or ATP2B1 or ATP2A3 or ATP2B2 or ATP2A2 or ATP2A1

3819. Transport of Homocarnosine
   Ca2+ [cytosol] + H+ [extracellular] + homocarnosine [cytosol] ⇌ Ca2+ [extracellular] + H+ [cytosol] + homocarnosine [extracellular]
   Evidence: PMID 24514908

3820. Calcium (Ca+2) Transport via Diffusion (Extracellular to Cytosol)
   Ca2+ [extracellular] ⇌ Ca2+ [cytosol]
   Evidence: PMID 21749716

3821. MAR07630
   Ca2+ [cytosol] + 3 Na+ [extracellular] → Ca2+ [extracellular] + 3 Na+ [cytosol]
   Genes: SLC8A3 or SLC8A2 or SLC8A1

3822. MAR07631
   Ca2+ [cytosol] + K+ [cytosol] + 4 Na+ [extracellular] → Ca2+ [extracellular] + K+ [extracellular] + 4 Na+ [cytosol]
   Genes: SLC24A1 or SLC24A4 or SLC24A2 or SLC24A3 or SLC24A5

3823. MAR07632
   Ca2+ [cytosol] + 4 Na+ [extracellular] + NH3 [cytosol] → Ca2+ [extracellular] + 4 Na+ [cytosol] + NH3 [extracellular]
   Genes: SLC24A1 or SLC24A2

3824. Ca ATPase, EC 3.6.3.6
   ATP [cytosol] + Ca2+ [cytosol] + H2O [cytosol] → ADP [cytosol] + Ca2+ [extracellular] + H+ [extracellular] + Pi [cytosol]
   Genes: ATP2B4 or ATP2B3 or ATP2B1 or ATP2B2
   Evidence: PMID 7876199, 8396145

3825. MAR09581
   guanidine [cytosol] ⇌ guanidine [extracellular]
   Genes: SLC22A3 or SLC22A1

3826. MAR09582
   guanidine [extracellular] + H+ [extracellular] → guanidine [cytosol] + H+ [cytosol]
   Genes: SLC47A1 or SLC47A2

3827. MAR09583
   metformin [cytosol] ⇌ metformin [extracellular]
   Genes: SLC22A2 or SLC22A1

3828. MAR09584
   H+ [extracellular] + metformin [extracellular] → H+ [cytosol] + metformin [cytosol]
   Genes: SLC47A1 or SLC47A2

3829. MAR00018
   cholesterol [cytosol] ⇌ cholesterol [extracellular]
   Genes: NPC1L1

3830. MAR00444
   glycerol [cytosol] ⇌ glycerol [extracellular]
   Genes: AQP7 or AQP3
   Evidence: PMID 9124577

3831. Water And Glycerol Transport by Aqp
   glycerol [extracellular] + H2O [extracellular] ⇌ glycerol [cytosol] + H2O [cytosol]
   Genes: AQP9 or AQP10 or AQP7 or AQP3

3832. MAR00446
   glycerol [cytosol] ⇌ glycerol [mitochondria]
   Evidence: PMID 9124577

3833. MAR00469
   ATP [cytosol] + H2O [cytosol] + PE-LD pool [cytosol] → ADP [cytosol] + H+ [cytosol] + PE-LD pool [extracellular] + Pi [cytosol]
   Evidence: PMID 12663868, 16622704, 17404808

3834. Phosphatidylethanolamine Flippase, EC 3.6.3.1
   ATP [cytosol] + H2O [cytosol] + PE-LD pool [extracellular] → ADP [cytosol] + H+ [cytosol] + PE-LD pool [cytosol] + Pi [cytosol]
   Genes: ABCB4 or ATP8A1 or ATP10A
   Evidence: PMID 10198212, 10856717, 11353404

3835. MAR08528
   PE-LD pool [cytosol] ⇌ PE-LD pool [mitochondria]

3836. MAR08527
   PE-LD pool [cytosol] ⇌ PE-LD pool [Golgi apparatus]

3837. Phosphatidylethanolamine Flippase, EC 3.6.3.1
   ATP [cytosol] + H2O [cytosol] + PE-LD pool [cytosol] → ADP [cytosol] + H+ [cytosol] + PE-LD pool [mitochondria] + Pi [cytosol]
   Genes: ATP8A1 or ATP10A
   Evidence: PMID 10198212, 10856717, 11353404

3838. Phosphatidylethanolamine Transport, EC 2.3.1.12
   PE-LD pool [extracellular] ⇌ PE-LD pool [cytosol]
   Evidence: PMID 11591435, 12814641, 15599942, 1679347, 7487879, 8188243

3839. MAR01086
   leukotriene E4 [cytosol] ⇌ leukotriene E4 [extracellular]
   Genes: SLC22A10
   Evidence: PMID 12883891, 12856180, 11023036, 1554704, 18021224, 4553030, 793184, 8725559, 8781017, 12739169

3840. MAR01910
   ATP [endoplasmic reticulum] + cholesterol [endoplasmic reticulum] + H2O [endoplasmic reticulum] → ADP [endoplasmic reticulum] + cholesterol [cytosol] + H+ [endoplasmic reticulum] + Pi [endoplasmic reticulum]
   Evidence: PMID 15209530

3841. MAR01911
   ATP [cytosol] + cholesterol [cytosol] + H2O [cytosol] → ADP [cytosol] + cholesterol [extracellular] + H+ [cytosol] + Pi [cytosol]
   Genes: (ABCG5 and ABCG8) or ABCA1 or ABCG1
   Evidence: PMID 12663868, 16622704, 17404808

3842. 3'-phosphoadenylyl-sulfate:cholesterol sulfotransferase, EC 2.8.2.2
   cholesterol + PAPS → cholesterol-sulfate + H+ + PAP  (cytosol)
   Genes: SULT2B1 or SULT1A3

3843. MAR07949
   cholesterol-sulfate [cytosol] ⇌ cholesterol-sulfate [endoplasmic reticulum]

3844. Transport of Cholesterol Sulfate, Extracellular Space, within Lipoproteins
   cholesterol-sulfate [cytosol] → cholesterol-sulfate [extracellular]
   Evidence: PMID 10998465

3845. MAR01915
   cholesterol [cytosol] ⇌ cholesterol [mitochondria]

3846. MAR05046
   cholesterol [lysosome] ⇌ cholesterol [mitochondria]
   Genes: STARD3

3847. Cholesterol Intracellular Transport
   cholesterol [endoplasmic reticulum] ⇌ cholesterol [mitochondria]
   Evidence: PMID 12370263, 12770731

3848. MAR01917
   cholesterol [cytosol] ⇌ cholesterol [lysosome]
   Genes: HDLBP or NPC1

3849. MAR05045
   cholesterol [lysosome] ⇌ cholesterol [endoplasmic reticulum]

3850. MAR01530
   cholesterol [cytosol] ⇌ cholesterol [endoplasmic reticulum]

3851. ATP-Binding Cassette (ABC) Tcdb:3.A.1.204.5
   ATP [endoplasmic reticulum] + cholesterol [endoplasmic reticulum] + H2O [endoplasmic reticulum] → ADP [endoplasmic reticulum] + cholesterol [extracellular] + H+ [endoplasmic reticulum] + Pi [endoplasmic reticulum]
   Genes: ABCG5 and ABCG8
   Evidence: PMID 15209530

3852. MAR01916
   cholesterol [cytosol] ⇌ cholesterol [Golgi apparatus]
   Genes: HDLBP or NPC1

3853. MAR08661
   ATP [cytosol] + cholesterol [Golgi apparatus] + H2O [cytosol] → ADP [cytosol] + cholesterol [cytosol] + H+ [cytosol] + Pi [cytosol]
   Genes: ABCA1

3854. MAR04321
   fructose [cytosol] ⇌ fructose [extracellular]
   Genes: SLC2A9 or SLC2A11 or SLC2A8 or SLC2A5 or SLC2A2 or SLC2A7
   Evidence: PMID 12750891

3855. MAR08872
   fructose [extracellular] + Na+ [extracellular] → fructose [cytosol] + Na+ [cytosol]
   Genes: SLC5A9

3856. MAR04861
   inositol [cytosol] ⇌ inositol [extracellular]
   Genes: SLC2A13
   Evidence: PMID 10785372, 1313850, 1992775, 3085711, 7822436, 8240303

3857. MAR08911
   inositol [extracellular] + Na+ [extracellular] → inositol [cytosol] + Na+ [cytosol]
   Genes: SLC5A3

3858. MAR04860
   inositol [cytosol] → inositol [endoplasmic reticulum]
   Evidence: PMID 10785372, 1313850, 1992775, 3085711, 7822436, 8240303

3859. MAR08912
   inositol [extracellular] + 2 Na+ [extracellular] → inositol [cytosol] + 2 Na+ [cytosol]
   Genes: SLC5A11 or SLC5A3

3860. MAR09611
   H+ [extracellular] + inositol [extracellular] → H+ [cytosol] + inositol [cytosol]
   Genes: SLC2A13

3861. MAR04958
   ribose [cytosol] ⇌ ribose [extracellular]
   Evidence: PMID 15234337

3862. Ribose Transport in via Proton Symporter
   H+ [extracellular] + ribose [extracellular] → H+ [cytosol] + ribose [cytosol]
   Evidence: PMID 15234337

3863. MAR04983
   Na+ [extracellular] + thymidine [extracellular] → Na+ [cytosol] + thymidine [cytosol]
   Genes: SLC28A1
   Evidence: PMID 12856181, 10772724

3864. MAR05034
   thymidine [cytosol] ⇌ thymidine [extracellular]
   Genes: SLC29A1 or SLC29A2
   Evidence: PMID 12838422, 12006583, 14747464, 16595656, 17187757, 17279066, 7479738

3865. MAR06356
   2 Na+ [extracellular] + thymidine [extracellular] → 2 Na+ [cytosol] + thymidine [cytosol]
   Genes: SLC28A3
   Evidence: PMID 12856181

3866. MAR05033
   thymidine [cytosol] ⇌ thymidine [mitochondria]
   Genes: SLC29A1
   Evidence: PMID 12838422, 12006583, 14747464, 16595656, 17187757, 17279066, 7479738

3867. MAR07726
   thymidine [cytosol] ⇌ thymidine [lysosome]
   Genes: SLC29A3

3868. Thymidine Transport in via Proton Symport Reversible
   H+ [extracellular] + thymidine [extracellular] ⇌ H+ [cytosol] + thymidine [cytosol]
   Genes: SLC28A3

3869. MAR04989
   nicotinate [cytosol] ⇌ nicotinate [extracellular]
   Evidence: PMID 17928533

3870. Transport of Nicotinate
   H+ [extracellular] + nicotinate [extracellular] → H+ [cytosol] + nicotinate [cytosol]
   Genes: SLC22A13
   Evidence: PMID 18411268, 15728713

3871. Nicotinate Transport by Smct1
   Na+ [extracellular] + nicotinate [extracellular] ⇌ Na+ [cytosol] + nicotinate [cytosol]
   Genes: SLC5A8

3872. MAR04992
   creatine [cytosol] ⇌ creatine [extracellular]
   Genes: SLC6A8
   Evidence: PMID 11165387, 12110547, 12145274, 15918910, 3896131, 9386672

3873. MAR08429
   creatine [extracellular] + 2 Na+ [extracellular] → creatine [cytosol] + 2 Na+ [cytosol]
   Genes: SLC6A8

3874. MAR08428
   creatine [cytosol] → creatine [mitochondria]

3875. MAR04999
   histamine [cytosol] ⇌ histamine [extracellular]
   Genes: SLC22A2 or SLC22A3 or SLC22A1
   Evidence: PMID 12883891

3876. S-Adenosyl-L-Methionine:Histamine N-Tele-Methyltransferase, Extracellular
   histamine + SAM → H+ + SAH + N-methylhistamine  (extracellular)
   Genes: HNMT
   Evidence: PMID 12358773

3877. MAR05003
   cytidine [cytosol] ⇌ cytidine [extracellular]
   Genes: SLC29A1 or SLC29A2
   Evidence: PMID 12838422, 12006583, 14747464, 16595656, 17187757, 17279066, 7479738

3878. MAR05038
   cytidine [extracellular] + Na+ [extracellular] → cytidine [cytosol] + Na+ [cytosol]
   Genes: SLC28A1
   Evidence: PMID 12856181, 10772724

3879. MAR07723
   cytidine [cytosol] ⇌ cytidine [mitochondria]
   Genes: SLC29A1

3880. MAR08447
   cytidine [cytosol] ⇌ cytidine [nucleus]

3881. MAR07722
   cytidine [cytosol] ⇌ cytidine [lysosome]
   Genes: SLC29A3

3882. Cytidine Transport in via Proton Symport, Reversible
   cytidine [extracellular] + H+ [extracellular] ⇌ cytidine [cytosol] + H+ [cytosol]
   Genes: SLC28A3

3883. MAR06361
   cytidine [extracellular] + 2 Na+ [extracellular] → cytidine [cytosol] + 2 Na+ [cytosol]
   Genes: SLC28A3
   Evidence: PMID 12856181

3884. MAR05008
   deoxyuridine [cytosol] ⇌ deoxyuridine [extracellular]
   Genes: SLC29A1 or SLC29A2
   Evidence: PMID 12838422, 12006583, 14747464, 16595656, 17187757, 17279066, 7479738

3885. MAR06352
   deoxyuridine [extracellular] + Na+ [extracellular] → deoxyuridine [cytosol] + Na+ [cytosol]
   Genes: SLC28A2 or SLC28A1 or SLC28A3
   Evidence: PMID 12856181, 10772724

3886. MAR08868
   deoxyuridine [cytosol] ⇌ deoxyuridine [nucleus]

3887. MAR06362
   deoxyuridine [extracellular] + 2 Na+ [extracellular] → deoxyuridine [cytosol] + 2 Na+ [cytosol]
   Genes: SLC28A3
   Evidence: PMID 12856181

3888. MAR05013
   spermine [cytosol] ⇌ spermine [extracellular]
   Genes: SLC22A1
   Evidence: PMID 1526979

3889. Spermine Transport via Proton Antiport
   H+ [cytosol] + spermine [extracellular] ⇌ H+ [extracellular] + spermine [cytosol]
   Evidence: PMID 21749716

3890. MAR06928
   spermine [cytosol] ⇌ spermine [peroxisome]

3891. MAR05021
   ascorbate [extracellular] + Na+ [extracellular] → ascorbate [cytosol] + Na+ [cytosol]
   Genes: SLC23A2 or SLC23A1
   Evidence: PMID 14977409

3892. MAR08618
   ascorbate [cytosol] ⇌ ascorbate [extracellular]

3893. MAR06275
   ascorbate [extracellular] + 2 Na+ [extracellular] → ascorbate [cytosol] + 2 Na+ [cytosol]
   Genes: SLC23A2 or SLC23A1
   Evidence: PMID 12845532

3894. Transport of L-Ascorbate by Svct1 Or Svct2 Transporter
   ascorbate [extracellular] + ATP [cytosol] + H2O [cytosol] + 2 Na+ [extracellular] → ADP [cytosol] + ascorbate [cytosol] + H+ [cytosol] + 2 Na+ [cytosol] + Pi [cytosol]
   Genes: SLC23A2 or SLC23A1
   Evidence: PMID 18094143, 11396616, 17222174
   Note: https://doi.org/10.1258/000456306775141713 chapter 19, page 395-398

3895. MAR05035
   uridine [cytosol] ⇌ uridine [extracellular]
   Genes: SLC29A1 or SLC29A2
   Evidence: PMID 12838422, 12006583, 14747464, 16595656, 17187757, 17279066, 7479738

3896. MAR06351
   Na+ [extracellular] + uridine [extracellular] → Na+ [cytosol] + uridine [cytosol]
   Genes: SLC28A2 or SLC28A1
   Evidence: PMID 12856181, 10772724

3897. MAR07719
   uridine [cytosol] ⇌ uridine [mitochondria]
   Genes: SLC29A1

3898. MAR08862
   uridine [cytosol] ⇌ uridine [nucleus]

3899. MAR07718
   uridine [cytosol] ⇌ uridine [lysosome]
   Genes: SLC29A3

3900. Uridine Transport in via Proton Symport Reversible
   H+ [extracellular] + uridine [extracellular] ⇌ H+ [cytosol] + uridine [cytosol]
   Genes: SLC28A3

3901. MAR06358
   2 Na+ [extracellular] + uridine [extracellular] → 2 Na+ [cytosol] + uridine [cytosol]
   Genes: SLC28A3
   Evidence: PMID 12856181

3902. MAR05039
   deoxyadenosine [extracellular] + Na+ [extracellular] → deoxyadenosine [cytosol] + Na+ [cytosol]
   Genes: SLC28A1
   Evidence: PMID 12856181, 10772724

3903. MAR06367
   deoxyadenosine [cytosol] ⇌ deoxyadenosine [extracellular]
   Genes: SLC29A1 or SLC29A2
   Evidence: PMID 12838422, 12006583, 14747464, 16595656, 17187757, 17279066, 7479738

3904. MAR06363
   deoxyadenosine [extracellular] + 2 Na+ [extracellular] → deoxyadenosine [cytosol] + 2 Na+ [cytosol]
   Genes: SLC28A3
   Evidence: PMID 12856181

3905. MAR05040
   deoxycytidine [extracellular] + Na+ [extracellular] → deoxycytidine [cytosol] + Na+ [cytosol]
   Genes: SLC28A1
   Evidence: PMID 12856181, 10772724

3906. MAR06368
   deoxycytidine [cytosol] ⇌ deoxycytidine [extracellular]
   Genes: SLC29A1 or SLC29A2
   Evidence: PMID 12838422, 12006583, 14747464, 16595656, 17187757, 17279066, 7479738

3907. MAR06364
   deoxycytidine [extracellular] + 2 Na+ [extracellular] → deoxycytidine [cytosol] + 2 Na+ [cytosol]
   Genes: SLC28A3
   Evidence: PMID 12856181

3908. MAR08475
   deoxycytidine [cytosol] ⇌ deoxycytidine [mitochondria]
   Genes: SLC29A1 or SLC29A2
   Evidence: PMID 12838422, 12006583, 14747464, 16595656, 17187757, 17279066, 7479738

3909. MAR08476
   deoxycytidine [cytosol] ⇌ deoxycytidine [nucleus]
   Genes: SLC29A1 or SLC29A2
   Evidence: PMID 12838422, 12006583, 14747464, 16595656, 17187757, 17279066, 7479738

3910. MAR05041
   deoxyguanosine [extracellular] + Na+ [extracellular] → deoxyguanosine [cytosol] + Na+ [cytosol]
   Genes: SLC28A2
   Evidence: PMID 12856181, 10772724

3911. MAR06366
   deoxyguanosine [cytosol] ⇌ deoxyguanosine [extracellular]
   Genes: SLC29A1 or SLC29A2
   Evidence: PMID 12838422, 12006583, 14747464, 16595656, 17187757, 17279066, 7479738

3912. MAR06359
   deoxyguanosine [extracellular] + 2 Na+ [extracellular] → deoxyguanosine [cytosol] + 2 Na+ [cytosol]
   Genes: SLC28A3
   Evidence: PMID 12856181

3913. MAR04997
   deoxyguanosine [cytosol] → deoxyguanosine [mitochondria]
   Genes: SLC29A1 or SLC29A2
   Evidence: PMID 12006583, 16595656, 17187757, 3566277

3914. MAR05987
   Fe2+ [extracellular] + H+ [extracellular] → Fe2+ [cytosol] + H+ [cytosol]
   Genes: SLC11A1 or SLC11A2 or SLC40A1
   Evidence: PMID 14530970

3915. MAR09197
   Fe2+ [cytosol] → Fe2+ [extracellular]
   Genes: SLC40A1

3916. MAR05420
   Fe2+ [cytosol] → Fe2+ [mitochondria]
   Genes: SLC25A37 or SLC25A28

3917. Transport of Iron (Fe2+), Mitochondrial
   Fe2+ [cytosol] + H+ [inner mitochondria] → Fe2+ [mitochondria] + H+ [mitochondria]
   Evidence: PMID 10383398, 12755454

3918. MAR05989
   H+ [extracellular] + zinc [extracellular] → H+ [cytosol] + zinc [cytosol]
   Genes: SLC7A6 or SLC39A14 or SLC11A2 or SLC39A8 or SLC39A5 or SLC39A6 or SLC39A3 or SLC39A1 or SLC39A4 or SLC39A2 or SLC39A10
   Evidence: PMID 14530970

3919. MAR06370
   zinc [cytosol] → zinc [extracellular]
   Genes: SLC30A1
   Evidence: PMID 12748859

3920. MAR09199
   zinc [cytosol] → zinc [Golgi apparatus]
   Genes: SLC30A6 or SLC30A7

3921. MAR09200
   zinc [cytosol] ⇌ zinc [endoplasmic reticulum]
   Genes: SLC39A7

3922. MAR06059
   H+ [extracellular] + thiamin [extracellular] → H+ [cytosol] + thiamin [cytosol]
   Genes: SLC19A2 or SLC19A3
   Evidence: PMID 14770311

3923. Thiamine Transport in via Proton Symport, Mitochondrial, EC 2.3.1.21
   thiamin [cytosol] + H+ [inner mitochondria] → H+ [mitochondria] + thiamin [mitochondria]
   Evidence: PMID 12014993

3924. Transport of Thiamine
   ATP [cytosol] + H2O [cytosol] + thiamin [cytosol] → ADP [cytosol] + H+ [cytosol] + Pi [cytosol] + thiamin [extracellular]
   Evidence: PMID 10964259, 8254515
   Note: https://doi.org/10.1258/000456306775141713 chapter 11, page 275

3925. Thiamine Transprot (Passive - Red Blood Cell)
   thiamin [extracellular] ⇌ thiamin [cytosol]
   Evidence: PMID 21749716

3926. Thiamine Transport in via Proton Antiport
   H+ [cytosol] + thiamin [extracellular] ⇌ H+ [extracellular] + thiamin [cytosol]
   Genes: SLC19A2 or SLC19A3

3927. MAR06241
   noradrenaline [cytosol] ⇌ noradrenaline [extracellular]
   Genes: SLC22A2 or SLC22A3 or SLC29A4 or SLC22A1
   Evidence: PMID 12883891

3928. MAR06242
   2 Na+ [extracellular] + noradrenaline [extracellular] → 2 Na+ [cytosol] + noradrenaline [cytosol]
   Genes: SLC6A2 or SLC6A3

3929. MAR07637
   2 ATP [cytosol] + 2 H2O [cytosol] + 3 noradrenaline [cytosol] → 2 ADP [cytosol] + 2 H+ [cytosol] + 3 noradrenaline [extracellular] + 2 Pi [cytosol]
   Genes: SLC18A1 or SLC18A2

3930. MAR09615
   Na+ [extracellular] + noradrenaline [extracellular] → Na+ [cytosol] + noradrenaline [cytosol]
   Genes: SLC6A2 or SLC6A3

3931. Secretion of Noradrenaline  via Secretory Vesicle (ATP Driven), EC 2.7.7.18
   ATP [cytosol] + H2O [cytosol] + noradrenaline [cytosol] → ADP [cytosol] + H+ [cytosol] + noradrenaline [extracellular] + Pi [cytosol]
   Genes: SLC18A1 or SLC18A2
   Evidence: PMID 12827358, 15383652

3932. MAR06243
   serotonin [cytosol] ⇌ serotonin [extracellular]
   Genes: SLC22A2 or SLC22A3 or SLC29A4 or SLC22A1
   Evidence: PMID 12883891

3933. MAR06244
   2 K+ [cytosol] + 2 Na+ [extracellular] + serotonin [extracellular] → 2 K+ [extracellular] + 2 Na+ [cytosol] + serotonin [cytosol]
   Genes: SLC6A4

3934. Serotonin Transport by Ent4
   H+ [extracellular] + serotonin [extracellular] ⇌ H+ [cytosol] + serotonin [cytosol]
   Genes: SLC29A4

3935. MAR09612
   Na+ [extracellular] + serotonin [extracellular] → Na+ [cytosol] + serotonin [cytosol]

3936. MAR06251
   LTD4 [cytosol] ⇌ LTD4 [extracellular]
   Evidence: PMID 12883891, 12856180, 11023036, 1554704, 18021224, 4553030, 793184, 8725559, 8781017, 12739169

3937. MAR06253
   thromboxane B2 [cytosol] ⇌ thromboxane B2 [extracellular]
   Genes: SLC22A10
   Evidence: PMID 12883891, 12856180, 11023036, 1554704, 18021224, 4553030, 793184, 8725559, 8781017, 12739169

3938. MAR06254
   leukotriene A4 [cytosol] ⇌ leukotriene A4 [extracellular]
   Genes: SLC22A10
   Evidence: PMID 12883891, 12856180, 11023036, 1554704, 18021224, 4553030, 793184, 8725559, 8781017, 12739169

3939. MAR06255
   leukotriene B4 [cytosol] ⇌ leukotriene B4 [extracellular]
   Genes: SLC22A10
   Evidence: PMID 12883891, 12856180, 11023036, 1554704, 18021224, 4553030, 793184, 8725559, 8781017, 12739169

3940. MAR06256
   leukotriene F4 [cytosol] ⇌ leukotriene F4 [extracellular]
   Genes: SLC22A10
   Evidence: PMID 12883891, 12856180, 11023036, 1554704, 18021224, 4553030, 793184, 8725559, 8781017, 12739169

3941. MAR06257
   reverse triiodthyronine [cytosol] ⇌ reverse triiodthyronine [extracellular]
   Genes: SLCO4A1 or SLCO1B1 or SLCO1C1
   Evidence: PMID 12883891, 12856180, 11023036, 1554704, 18021224, 4553030, 793184, 8725559, 8781017, 12739169

3942. MAR06259
   prostaglandin A1 [cytosol] ⇌ prostaglandin A1 [extracellular]
   Genes: SLC22A10
   Evidence: PMID 12883891, 12856180, 11023036, 1554704, 18021224, 4553030, 793184, 8725559, 8781017, 12739169

3943. MAR06261
   prostaglandin B1 [cytosol] ⇌ prostaglandin B1 [extracellular]
   Genes: SLC22A10
   Evidence: PMID 12883891, 12856180, 11023036, 1554704, 18021224, 4553030, 793184, 8725559, 8781017, 12739169

3944. MAR06262
   prostaglandin B2 [cytosol] ⇌ prostaglandin B2 [extracellular]
   Genes: SLC22A10
   Evidence: PMID 12883891, 12856180, 11023036, 1554704, 18021224, 4553030, 793184, 8725559, 8781017, 12739169

3945. MAR06263
   prostaglandin C1 [cytosol] ⇌ prostaglandin C1 [extracellular]
   Genes: SLC22A10
   Evidence: PMID 12883891, 12856180, 11023036, 1554704, 18021224, 4553030, 793184, 8725559, 8781017, 12739169

3946. MAR06264
   prostaglandin C2 [cytosol] ⇌ prostaglandin C2 [extracellular]
   Genes: SLC22A10
   Evidence: PMID 12883891, 12856180, 11023036, 1554704, 18021224, 4553030, 793184, 8725559, 8781017, 12739169

3947. MAR06265
   prostaglandin D1 [cytosol] ⇌ prostaglandin D1 [extracellular]
   Genes: SLC22A10
   Evidence: PMID 12883891, 12856180, 11023036, 1554704, 18021224, 4553030, 793184, 8725559, 8781017, 12739169

3948. MAR06354
   deoxyinosine [extracellular] + Na+ [extracellular] → deoxyinosine [cytosol] + Na+ [cytosol]
   Genes: SLC28A2 or SLC28A3
   Evidence: PMID 12856181, 10772724

3949. MAR06369
   deoxyinosine [cytosol] → deoxyinosine [extracellular]
   Genes: SLC29A1 or SLC29A2
   Evidence: PMID 12838422, 12006583, 14747464, 16595656, 17187757, 17279066, 7479738

3950. MAR06365
   deoxyinosine [extracellular] + 2 Na+ [extracellular] → deoxyinosine [cytosol] + 2 Na+ [cytosol]
   Genes: SLC28A3
   Evidence: PMID 12856181

3951. MAR06392
   ATP [cytosol] + H2O [cytosol] + sulfotaurolithocholate [cytosol] → ADP [cytosol] + H+ [cytosol] + Pi [cytosol] + sulfotaurolithocholate [extracellular]
   Genes: ABCC1
   Evidence: PMID 17404808

3952. MAR09621
   Na+ [extracellular] + sulfotaurolithocholate [extracellular] → Na+ [cytosol] + sulfotaurolithocholate [cytosol]
   Genes: SLC10A6

3953. MAR06991
   nitrite [cytosol] ⇌ nitrite [extracellular]

3954. Nitrite Dioxide Transport, Assumed Diffusion
   H+ [extracellular] + nitrite [extracellular] ⇌ H+ [cytosol] + nitrite [cytosol]

3955. MAR07633
   2 ATP [cytosol] + 2 H2O [cytosol] + 3 histamine [cytosol] → 2 ADP [cytosol] + 2 H+ [cytosol] + 3 histamine [extracellular] + 2 Pi [cytosol]
   Genes: SLC18A1 or SLC18A2

3956. MAR07639
   D-aspartate [extracellular] + H+ [extracellular] + K+ [cytosol] + 3 Na+ [extracellular] → D-aspartate [cytosol] + H+ [cytosol] + K+ [extracellular] + 3 Na+ [cytosol]
   Genes: SLC1A3 or SLC1A6 or SLC1A1 or SLC1A2 or SLC1A7

3957. MAR07640
   D-aspartate [cytosol] ⇌ D-aspartate [peroxisome]

3958. D-Aspartate Transport, Extracellular
   D-aspartate [cytosol] ⇌ D-aspartate [extracellular]
   Note: D-aspartate may exit by diffusion or require specific transporters.

3959. MAR07666
   biotin [extracellular] + H+ [extracellular] → biotin [cytosol] + H+ [cytosol]
   Genes: SLC16A1

3960. MAR07665
   biotin [cytosol] ⇌ biotin [nucleus]

3961. Biotin Reversible Transport via Proton Symport, Mitochondria, EC 3.5.1.12
   biotin [cytosol] + H+ [cytosol] ⇌ H+ [mitochondria] + biotin [mitochondria]
   Genes: SLC16A1
   Evidence: PMID 12949353, 15121743, 16011464

3962. Release of Biotin Across the Basolatral Membrane
   biotin [cytosol] → biotin [extracellular]
   Evidence: PMID 1953660, 21749321
   Note: https://doi.org/10.1258/000456306775141713 chapter 16, page 339-340

3963. MAR07667
   ATP [cytosol] + biotin [extracellular] + H2O [cytosol] + 2 Na+ [extracellular] → ADP [cytosol] + biotin [cytosol] + H+ [cytosol] + 2 Na+ [cytosol] + Pi [cytosol]
   Genes: SLC5A6

3964. MAR09609
   biotin [extracellular] + 2 Na+ [extracellular] → biotin [cytosol] + 2 Na+ [cytosol]
   Genes: SLC5A6

3965. Biotin Transport via Sodium Symport
   ATP [cytosol] + biotin [extracellular] + H2O [cytosol] + Na+ [extracellular] → ADP [cytosol] + biotin [cytosol] + H+ [cytosol] + Na+ [cytosol] + Pi [cytosol]
   Genes: SLC5A6
   Evidence: PMID 10329687, 10334869, 12646417, 15561972, 9516450

3966. Biotin Uptake (Antiport)
   biotin [extracellular] + H+ [cytosol] → biotin [cytosol] + H+ [extracellular]
   Genes: SLC19A3
   Evidence: PMID 14770311, 15623830

3967. MAR08015
   vitamin D3 [cytosol] → vitamin D3 [extracellular]

3968. MAR08364
   acetone [extracellular] + H+ [extracellular] → acetone [cytosol] + H+ [cytosol]
   Genes: SLC16A7 or SLC16A3 or SLC16A1

3969. MAR08365
   acetone [cytosol] + H+ [inner mitochondria] → acetone [mitochondria] + H+ [mitochondria]
   Genes: SLC16A1

3970. Free Diffusion
   acetone [mitochondria] → acetone [extracellular]
   Evidence: PMID 4358819

3971. MAR08922
   2 ATP [cytosol] + 2 H2O [cytosol] + 3 L-metanephrine [cytosol] → 2 ADP [cytosol] + 2 H+ [cytosol] + 3 L-metanephrine [extracellular] + 2 Pi [cytosol]

3972. Transport of Metanephrine
   L-metanephrine [extracellular] ⇌ L-metanephrine [cytosol]
   Evidence: PMID 24870542

3973. Metanephrine Secretion via Secretory Vesicle (ATP Driven), EC 1.1.1.37
   ATP [cytosol] + H2O [cytosol] + L-metanephrine [cytosol] → ADP [cytosol] + H+ [cytosol] + L-metanephrine [extracellular] + Pi [cytosol]

3974. MAR08923
   ATP [cytosol] + H2O [cytosol] + phylloquinone [extracellular] → ADP [cytosol] + H+ [cytosol] + phylloquinone [cytosol] + Pi [cytosol]

3975. Transport of Vitamin K into Lymph
   phylloquinone [cytosol] → phylloquinone [extracellular]
   Evidence: PMID 18841274

3976. MAR08929
   D-proline [extracellular] + H+ [extracellular] → D-proline [cytosol] + H+ [cytosol]
   Genes: SLC36A1

3977. MAR08928
   D-proline [cytosol] + H+ [cytosol] ⇌ D-proline [lysosome] + H+ [lysosome]
   Genes: SLC36A1

3978. D-Proline Transport, Extracellular
   D-proline [cytosol] ⇌ D-proline [extracellular]
   Note: added during gap-filling. Diffusion into the blood is assumed.

3979. MAR09178
   etiocholanolone [cytosol] ⇌ etiocholanolone [extracellular]

3980. MAR09180
   D-ornithine [cytosol] ⇌ D-ornithine [extracellular]

3981. Transport of Ornithine, Extracellular Space
   D-ornithine [cytosol] + H+ [extracellular] ⇌ D-ornithine [extracellular] + H+ [cytosol]
   Evidence: PMID 12807890

3982. MAR09195
   creatinine [cytosol] ⇌ creatinine [extracellular]
   Genes: SLC22A2

3983. MAR09619
   creatinine [extracellular] + H+ [extracellular] → creatinine [cytosol] + H+ [cytosol]
   Genes: SLC47A1 or SLC47A2

3984. MAR02116
   vitamin D3 [cytosol] + H+ [inner mitochondria] → H+ [mitochondria] + vitamin D3 [mitochondria]
   Genes: FOSL1

3985. Vitamin D3 Transport from Mitochondria
   vitamin D3 [mitochondria] ⇌ vitamin D3 [cytosol]

3986. MAR02127
   calcitriol [cytosol] ⇌ calcitriol [mitochondria]

3987. calcitriol,adrenodoxin:oxygen oxidoreductase (24-hydroxylating), EC 1.14.13.126
   calcitriol + H+ + NADPH + O2 → calcitetrol + H2O + NADP+  (mitochondria)
   Genes: CYP24A1

3988. MAR04743
   5-aminolevulinate [cytosol] ⇌ 5-aminolevulinate [mitochondria]

3989. MAR01104
   leukotriene B4 [cytosol] ⇌ leukotriene B4 [peroxisome]

3990. MAR01286
   leukotriene E4 [cytosol] → leukotriene E4 [peroxisome]

3991. MAR09179
   D-ornithine [cytosol] ⇌ D-ornithine [peroxisome]

3992. Transport of Ornithine, Peroxisomal
   D-ornithine [peroxisome] + H+ [cytosol] ⇌ D-ornithine [cytosol] + H+ [peroxisome]
   Evidence: PMID 12807890

3993. MAR01089
   leukotriene E4 [cytosol] ⇌ leukotriene E4 [nucleus]

3994. MAR01094
   leukotriene A4 [cytosol] ⇌ leukotriene A4 [nucleus]

3995. MAR05424
   N-acetylneuraminate [cytosol] ⇌ N-acetylneuraminate [nucleus]

3996. MAR07196
   H+ [cytosol] + N-acetylneuraminate [cytosol] ⇌ H+ [lysosome] + N-acetylneuraminate [lysosome]
   Genes: SLC17A5

3997. Transport of Thromboxane B2
   thromboxane B2 [cytosol] ⇌ thromboxane B2 [endoplasmic reticulum]

3998. MAR01672
   7alpha-hydroxycholest-4-en-3-one [cytosol] ⇌ 7alpha-hydroxycholest-4-en-3-one [endoplasmic reticulum]
   Evidence: PMID 12543708

3999. Active Transport
   7alpha-hydroxycholest-4-en-3-one [endoplasmic reticulum] + ATP [endoplasmic reticulum] + H2O [endoplasmic reticulum] → 7alpha-hydroxycholest-4-en-3-one [cytosol] + ADP [endoplasmic reticulum] + H+ [endoplasmic reticulum] + Pi [endoplasmic reticulum]
   Evidence: PMID 12543708

4000. Transport of 7Alpha-Hydroxycholest-4-En-3-One, Active Transport
   7alpha-hydroxycholest-4-en-3-one [cytosol] + ATP [cytosol] + H2O [cytosol] → ADP [cytosol] + H+ [cytosol] + Pi [cytosol] + 7alpha-hydroxycholest-4-en-3-one [extracellular]
   Genes: ABCB11 or ABCC3 or ABCC11
   Evidence: PMID 19498215

4001. Transport of 7Alpha-Hydroxycholest-4-En-3-One, Sodium Symport
   7alpha-hydroxycholest-4-en-3-one [cytosol] + Na+ [cytosol] ⇌ Na+ [extracellular] + 7alpha-hydroxycholest-4-en-3-one [extracellular]
   Genes: SLC10A1
   Evidence: PMID 19498215

4002. MAR08553
   LTD4 [cytosol] ⇌ LTD4 [endoplasmic reticulum]

4003. MAR08914
   leukotriene A4 [cytosol] ⇌ leukotriene A4 [endoplasmic reticulum]

4004. MAR08915
   leukotriene B4 [cytosol] ⇌ leukotriene B4 [endoplasmic reticulum]

4005. MAR09177
   etiocholanolone [cytosol] ⇌ etiocholanolone [endoplasmic reticulum]

4006. Transport of 3Alpha-Hydroxy-5Beta-Androstan-17-One, Endoplasmatic Reticulum
   ATP [cytosol] + etiocholanolone [endoplasmic reticulum] + H2O [cytosol] → ADP [cytosol] + etiocholanolone [cytosol] + H+ [cytosol] + Pi [cytosol]
   Evidence: PMID 15290871

4007. Transport of 3Alpha-Hydroxy-5Beta-Androstan-17-One, Extracellular
   ATP [cytosol] + etiocholanolone [cytosol] + H2O [cytosol] → ADP [cytosol] + etiocholanolone [extracellular] + H+ [cytosol] + Pi [cytosol]
   Genes: ABCB1
   Evidence: PMID 15290871

4008. Histamine Secretion via Secretory Vesicle (ATP Driven), EC 2.7.1.1
   ATP [cytosol] + H2O [cytosol] + histamine [cytosol] → ADP [cytosol] + H+ [cytosol] + histamine [extracellular] + Pi [cytosol]
   Genes: SLC18A1 or SLC18A2
   Evidence: PMID 12827358, 15383652

4009. Transport of Pristanoyl Coenzyme A, Peroxisomal
   Pristanoyl Coenzyme A [peroxisome] ⇌ Pristanoyl Coenzyme A [cytosol]

4010. Transport of Pristanoylcoa from Cytosol to Peroxisomes.
   ATP [cytosol] + H2O [cytosol] + Pristanoyl Coenzyme A [cytosol] → ADP [cytosol] + H+ [cytosol] + Pi [cytosol] + Pristanoyl Coenzyme A [peroxisome]
   Genes: ABCD3
   Evidence: PMID 11356164

4011. Phosphatidylserine Scramblase
   PS-LD pool [cytosol] ⇌ PS-LD pool [Golgi apparatus]
   Evidence: PMID 10856717

4012. Phosphatidylserine Flippase
   ATP [cytosol] + H2O [cytosol] + PS-LD pool [extracellular] → ADP [cytosol] + H+ [cytosol] + Pi [cytosol] + PS-LD pool [cytosol]
   Genes: ATP8A1 or ATP10A
   Evidence: PMID 10198212, 10856717, 11353404

4013. Phosphatidylserine Flippase
   ATP [cytosol] + H2O [cytosol] + PS-LD pool [cytosol] → ADP [cytosol] + H+ [cytosol] + Pi [cytosol] + PS-LD pool [mitochondria]
   Genes: ATP8A1 or ATP10A
   Evidence: PMID 10198212, 10856717, 11353404

4014. Transport of Phosphatidylserine, EC 2.7.8.8
   PS-LD pool [extracellular] ⇌ PS-LD pool [cytosol]

4015. Phosphatidylserine Transport by ABCa1
   ATP [cytosol] + H2O [cytosol] + PS-LD pool [cytosol] → ADP [cytosol] + H+ [cytosol] + Pi [cytosol] + PS-LD pool [extracellular]
   Genes: ABCA1

4016. Release of B12 by SIMPle Diffusion
   cobamide-coenzyme [cytosol] → cobamide-coenzyme [extracellular]
   Note: https://books.google.se/books/about/Advanced_Nutrition_and_Human_Metabolism.html?id=6CBrPX8oIX8C Sareen S. Gropper, Jack L. Smith, James L. Groff (2009) Advanced nutrition and human metabolism, Wadsworth cengage learning, 5th edition, page 359-360.

4017. Transport of Adenosylcobalamin into the Intestine
   cobamide-coenzyme [extracellular] → cobamide-coenzyme [cytosol]
   Genes: CUBN and CBLIF and AMN
   Evidence: PMID 19832808
   Note: Janos Zempleni, Robert B. Rucker, Donald B. McCormick, John W. Suttie (2007) Handbook of vitamins, CRC press, chapter 13, page 418-422

4018. Transport of Glycylproline by the Apical Pept1 Amino Acid Transporters
   H+ [extracellular] + Glycylproline [extracellular] → H+ [cytosol] + Glycylproline [cytosol]
   Genes: SLC15A1
   Evidence: PMID 7858848, 14965252, 14977407, 10330047

4019. Transport of Glycylproline
   Glycylproline [cytosol] ⇌ Glycylproline [extracellular]
   Evidence: PMID 24870542

4020. Transport of Leucylleucine by the Apical Pept1 Amino Acid Transporters
   H+ [extracellular] + Leucylleucine [extracellular] → H+ [cytosol] + Leucylleucine [cytosol]
   Genes: SLC15A1
   Evidence: PMID 7858848, 14965252, 14977407, 10330047

4021. Transport of Leucylleucine, Reversible
   Leucylleucine [cytosol] ⇌ Leucylleucine [extracellular]
   Evidence: PMID 24870542

4022. Transport of Prolylglycine by the Apical Pept1 Amino Acid Transporters
   H+ [extracellular] + L-Prolinylglycine [extracellular] → H+ [cytosol] + L-Prolinylglycine [cytosol]
   Genes: SLC15A1
   Evidence: PMID 7858848, 14965252, 14977407, 10330047

4023. Transport of Prolylglycine
   L-Prolinylglycine [cytosol] ⇌ L-Prolinylglycine [extracellular]
   Evidence: PMID 24870542

4024. Tanslocation of 1-Alpha, 25-Dihydroxyvitamin D3 to Nucleus
   calcitriol [cytosol] → calcitriol [nucleus]
   Evidence: PMID 16374421

4025. Vitamin Transport by ABCa4
   ATP [cytosol] + H2O [cytosol] + retinal [extracellular] → ADP [cytosol] + H+ [cytosol] + Pi [cytosol] + retinal [cytosol]
   Genes: ABCA4

4026. Transport of Retinal
   retinal [cytosol] ⇌ retinal [extracellular]
   Evidence: PMID 24870542

4027. Transport of 6Z,9Z-Octadecadienoylcarnitine
   (6Z,9Z)-octadecadienoylcarnitine [cytosol] + Na+ [cytosol] → Na+ [extracellular] + (6Z,9Z)-octadecadienoylcarnitine [extracellular]
   Genes: SLC22A5

4028. Transport of 6Z,9Z-Octadecadienoylcarnitine
   (6Z,9Z)-octadecadienoylcarnitine [extracellular] ⇌ (6Z,9Z)-octadecadienoylcarnitine [cytosol]

4029. Transport of L-Oleoylcarnitine
   Na+ [cytosol] + octadecenoylcarnitine(5) [cytosol] → Na+ [extracellular] + octadecenoylcarnitine(5) [extracellular]
   Genes: SLC22A5

4030. Transport of L-Oleoylcarnitine
   octadecenoylcarnitine(5) [extracellular] ⇌ octadecenoylcarnitine(5) [cytosol]

4031. Transport of O-Octadecanoyl-R-Carnitine
   Na+ [cytosol] + stearoylcarnitine [cytosol] → Na+ [extracellular] + stearoylcarnitine [extracellular]
   Genes: SLC22A5

4032. Transport of O-Octadecanoyl-R-Carnitine
   stearoylcarnitine [extracellular] ⇌ stearoylcarnitine [cytosol]